GCA_042849935.1 (dienerlab/2026_strain_course): ethylene biosynthesis II (microbes)
Organism: an organism or community that the file does not name
7 reactions and 1 gene.

1. L-Glutamate 5-semialdehyde:NAD+ oxidoreductase, EC 1.2.1.88
   H2O + NAD + L-Glutamate5-semialdehyde → 2 H+ + NADH + L-Glutamate  (cytosol)
   Genes: BAABZL010000001_1_5798

2. L-glutamate 5-semialdehyde dehydratase (spontaneous)
   L-Glutamate5-semialdehyde → H2O + H+ + 1-Pyrroline-5-carboxylate  (cytosol)

3. (S)-1-pyrroline-5-carboxylate:NAD+ oxidoreductase, EC 1.2.1.88
   2 H2O + NAD + 1-Pyrroline-5-carboxylate → H+ + NADH + L-Glutamate  (cytosol)
   Genes: BAABZL010000001_1_5798

4. (S)-1-pyrroline-5-carboxylate:NADP+ oxidoreductase, EC 1.2.1.88
   2 H2O + NADP + 1-Pyrroline-5-carboxylate → H+ + L-Glutamate + NADPH  (cytosol)
   Genes: BAABZL010000001_1_5798

5. L-1-Pyrroline-3-hydroxy-5-carboxylate:NAD+ oxidoreductase, EC 1.2.1.88
   2 H2O + NAD + 3-Hydroxy-L-1-pyrroline-5-carboxylate ⇌ H+ + NADH + 4-Hydroxy-L-glutamate  (cytosol)
   Genes: BAABZL010000001_1_5798

6. L-1-Pyrroline-3-hydroxy-5-carboxylate:NADP+ oxidoreductase, EC 1.2.1.88
   2 H2O + NADP + 3-Hydroxy-L-1-pyrroline-5-carboxylate ⇌ H+ + NADPH + 4-Hydroxy-L-glutamate  (cytosol)
   Genes: BAABZL010000001_1_5798

7. L-erythro-4-Hydroxyglutamate:NAD+ oxidoreductase, EC 1.2.1.88
   2 H+ + NADH + 4-Hydroxy-L-glutamate ⇌ H2O + NAD + L-4-Hydroxyglutamatesemialdehyde  (cytosol)
   Genes: BAABZL010000001_1_5798